# Cardiolipin Biosynthesis CL(i-13:0/i-12:0/a-25:0/i-24:0) (SMP0056991, PW057912)

Organism: Homo sapiens
Category: Disease

## Description
Cardiolipin (CL) is an important component of the inner mitochondrial membrane where it constitutes about 20% of the total lipid composition. It is essential for the optimal function of numerous enzymes that are involved in mitochondrial energy metabolism. (Wikipedia) Cardiolipin biosynthesis occurs mainly in the mitochondria, but there also exists an alternative synthesis route for CDP-diacylglycerol that takes place in the endoplasmic reticulum. This second route may supplement this pathway. All membrane-localized enzymes are coloured dark green in the image. First, dihydroxyacetone phosphate (or glycerone phosphate) from glycolysis is used by the cytosolic enzyme glycerol-3-phosphate dehydrogenase [NAD(+)] to synthesize sn-glycerol 3-phosphate. Second, the mitochondrial outer membrane enzyme glycerol-3-phosphate acyltransferase esterifies an acyl-group to the sn-1 position of sn-glycerol 3-phosphate to form 1-acyl-sn-glycerol 3-phosphate (lysophosphatidic acid or LPA). Third, the enzyme 1-acyl-sn-glycerol-3-phosphate acyltransferase converts LPA into phosphatidic acid (PA or 1,2-diacyl-sn-glycerol 3-phosphate) by esterifying an acyl-group to the sn-2 position of the glycerol backbone. PA is then transferred to the inner mitochondrial membrane to continue cardiolipin synthesis. Fourth, magnesium-dependent phosphatidate cytidylyltransferase catalyzes the conversion of PA into CDP-diacylglycerol. Fifth, CDP-diacylglycerol--glycerol-3-phosphate 3-phosphatidyltransferase synthesizes phosphatidylglycerophosphate (PGP). Sixth, phosphatidylglycerophosphatase and protein-tyrosine phosphatase dephosphorylates PGP to form phosphatidylglycerol (PG). Last, cardiolipin synthase catalyzes the synthesis of cardiolipin by transferring a phosphatidyl group from a second CDP-diacylglycerol to PG. It requires a divalent metal cation cofactor. Newly synthesized cardiolipins undergo remodeling, a process carried out by the enzyme tafazzin. A mutated tafazzin gene disrupts this post-synthetic remodeling and causes Barth syndrome (BTHS), an X-linked human disease (PMID: 16973164). BTHS patients seem to lack acyl specificity and consequently, many potential cardiolipin species can exist (PMID: 16226238).

## Proteins
Phosphatidate cytidylyltransferase 2 (CDS2, O95674); Cardiolipin synthase (CRLS1, Q9UJA2); CDP-diacylglycerol--glycerol-3-phosphate 3-phosphatidyltransferase, mitochondrial (PGS1, Q32NB8); Glycerol-3-phosphate acyltransferase 1, mitochondrial (GPAM, Q9HCL2); Glycerol-3-phosphate dehydrogenase [NAD(+)], cytoplasmic (GPD1, P21695); Phosphatidylglycerophosphatase and protein-tyrosine phosphatase 1 (PTPMT1, Q8WUK0); 1-acyl-sn-glycerol-3-phosphate acyltransferase epsilon (AGPAT5, Q9NUQ2)

## Metabolites
CDP-DG(a-25:0/i-24:0); CDP-DG(i-13:0/i-12:0); CL(i-13:0/i-12:0/a-25:0/i-24:0); Coenzyme A; Cytidine monophosphate; Cytidine triphosphate; Dihydroxyacetone phosphate; Glycerol 3-phosphate; Hydrogen Ion; Isododecanoyl-CoA; Isotridecanoyl-CoA; LPA(i-13:0/0:0); NAD; NADH; PA(i-13:0/i-12:0); PG(i-13:0/i-12:0); PGP(i-13:0/i-12:0); Phosphate; Pyrophosphate; Water

## Steps
1. NADH + Dihydroxyacetone phosphate + Hydrogen Ion => NAD + Glycerol 3-phosphate; enzyme: Glycerol-3-phosphate dehydrogenase [NAD(+)], cytoplasmic (GPD1)
2. Isotridecanoyl-CoA + Glycerol 3-phosphate => Coenzyme A + LPA(i-13:0/0:0); enzyme: Glycerol-3-phosphate acyltransferase 1, mitochondrial (GPAM)
3. LPA(i-13:0/0:0) + Isododecanoyl-CoA => Coenzyme A + PA(i-13:0/i-12:0); enzyme: 1-acyl-sn-glycerol-3-phosphate acyltransferase epsilon (AGPAT5)
4. Cytidine triphosphate + PA(i-13:0/i-12:0) => CDP-DG(i-13:0/i-12:0) + Pyrophosphate; enzyme: Phosphatidate cytidylyltransferase 2 (CDS2); EC 2.7.7.41
5. CDP-DG(i-13:0/i-12:0) + Glycerol 3-phosphate => Cytidine monophosphate + PGP(i-13:0/i-12:0); enzyme: CDP-diacylglycerol--glycerol-3-phosphate 3-phosphatidyltransferase, mitochondrial (PGS1); EC 2.7.8.5
6. Water + PGP(i-13:0/i-12:0) => PG(i-13:0/i-12:0) + Phosphate; enzyme: Phosphatidylglycerophosphatase and protein-tyrosine phosphatase 1 (PTPMT1)
7. CDP-DG(a-25:0/i-24:0) + PG(i-13:0/i-12:0) => Cytidine monophosphate + CL(i-13:0/i-12:0/a-25:0/i-24:0); enzyme: Cardiolipin synthase (CRLS1)

## Linked pathways
Glycolysis via Dihydroxyacetone phosphate

## References
PMID 16678169, PMID 21173190, PMID 22409430, PMID 18238778, PMID 16460752, PMID 24549054, PMID 7772607, PMID 14702039, PMID 17974005